AGORA 1.03 Oribacterium sinus F0268: Thiamine metabolism
Organism: Oribacterium sinus F0268
8 reactions and 9 genes.

- 5-amino-1-(5-phospho-D-ribosyl)imidazole + Water + Nicotinamide adenine dinucleotide -> 4-Amino-2-methyl-5-phosphomethylpyrimidine + 2 Formate + 3 proton + Nicotinamide adenine dinucleotide - reduced in the cytosol. 4-amino-2-methyl-5-phosphomethylpyrimidine synthetase, no gene assigned.
- 4-Amino-2-methyl-5-phosphomethylpyrimidine + ATP -> 2-Methyl-4-amino-5-hydroxymethylpyrimidine diphosphate + ADP in the cytosol. phosphomethylpyrimidine kinase (EC 2.7.4.7), encoded by 585501.3.peg.983.
- 2-Methyl-4-amino-5-hydroxymethylpyrimidine diphosphate + 4-Methyl-5-(2-phosphoethyl)-thiazole + proton -> Diphosphate + Thiamin monophosphate in the cytosol. thiamine-phosphate diphosphorylase (EC 2.5.1.3), encoded by 585501.3.peg.984.
- ATP + L-cysteine + 1-deoxy-D-xylulose 5-phosphate + L-tyrosine -> 4-Hydroxy-benzyl alcohol + 4-Methyl-5-(2-phosphoethyl)-thiazole + L-alanine + AMP + carbon dioxide + Water + proton + Diphosphate in the cytosol. thiazole phosphate synthesis, encoded by unknown genes and (g.2530.peg.2230 or g.2530.peg.784 or g.2530.peg.1465 or g.2530.peg.1019) and unknown gene.
- ATP + Thiamin -> AMP + proton + Thiamine diphosphate in the cytosol. Thiamin Pyrophosphokinase (Ec 2.7.6.2), encoded by g.2530.peg.1797.
- Water + Thiamin -> 4-Amino-5-hydroxymethyl-2-methylpyrimidine + 4-Methyl-5-(2-hydroxyethyl)-thiazole + proton in the cytosol. thiaminase (EC 3.5.99.2), encoded by g.2530.peg.1142.
- 4-Amino-5-hydroxymethyl-2-methylpyrimidine + ATP -> 4-Amino-2-methyl-5-phosphomethylpyrimidine + ADP + proton in the cytosol. hydroxymethylpyrimidine kinase (ATP) (EC 2.7.1.49), encoded by 585501.3.peg.983.
- 4-Methyl-5-(2-hydroxyethyl)-thiazole + ATP -> 4-Methyl-5-(2-phosphoethyl)-thiazole + ADP + proton in the cytosol. hydroxyethylthiazole kinase (EC 2.7.1.50), encoded by g.2530.peg.2295.

Genes: g.2530.peg.2295, 585501.3.peg.983, g.2530.peg.2230, g.2530.peg.784, g.2530.peg.1465, g.2530.peg.1019, g.2530.peg.1797, g.2530.peg.1142, 585501.3.peg.984